Pyruvate metabolism in Odoribacter splanchnicus
Subsystem of Odoribacter_splanchnicus_1651_6_DSM_20712 (opencobra/cobratoolbox), a genome-scale metabolic model of Odoribacter splanchnicus. It holds 13 reactions and 15 genes.

1. alcohol dehydrogenase (butanol) (ALCD4), EC 1.1.1, 1.1.1.-
   butanol + NAD+ <=> Butanal + H+ + NADH  (cytosol)
   Genes: 709991.5.peg.2844

2. Methylglyoxal Synthase (MGSA), EC 4.2.3.3
   Dihydroxyacetone phosphate => methylglyoxal + phosphate  (cytosol)
   Genes: 709991.5.peg.2036

3. Lactoylglutathione Lyase (LGTHL), EC 4.4.1.5
   Reduced glutathione + methylglyoxal => (R)-S-lactoylglutathionate(1-)  (cytosol)
   Genes: 709991.5.peg.3128

4. Hydroxyacylglutathione Hydrolase (GLYOX), EC 3.1.2.6
   H2O + (R)-S-lactoylglutathionate(1-) => Reduced glutathione + H+ + (R)-lactate  (cytosol)
   Genes: 709991.5.peg.142 or 709991.5.peg.1015 or 709991.5.peg.3198

5. D-Lactate dehydrogenase irreversible (D_LACD)
   2 Ferricytochrome c + (R)-lactate => 2 Ferrocytochrome C + 2 H+ + pyruvate  (cytosol)
   Genes: 709991.5.peg.582

6. D-Lactate Dehydrogenase (LDH_D), EC 1.1.1.28
   (R)-lactate + NAD+ <=> H+ + NADH + pyruvate  (cytosol)
   Genes: 709991.5.peg.582

7. pyruvate formate lyase (PFL), EC 2.3.1.54
   CoA + pyruvate => Acetyl-CoA + Formate  (cytosol)
   Genes: 709991.5.peg.3897 or 709991.5.peg.3896

8. Acetyl-CoA:carbon-dioxide ligase (ADP-forming) (ACCOACL)
   Acetyl-CoA + Carboxybiotin-carboxyl-carrier protein => Holocarboxylase (biotin covalent bound to Lys residue of apoC) + Malonyl-CoA  (cytosol)
   Genes: (709991.5.peg.2198 or 709991.5.peg.1887) and (709991.5.peg.2198 or 709991.5.peg.1887)

9. Pyruvate-flavodoxin oxidoreductase (EC 1.2.7.-) (POR4)
   Acetyl-CoA + CO2 + Reduced ferredoxin <=> CoA + Oxidized ferredoxin + H+ + pyruvate  (cytosol)
   Genes: 709991.5.peg.177

10. pyruvate oxidase (POX)
   H2O + pyruvate + Ubiquinone-8 => acetate + CO2 + Ubiquinol-8  (cytosol)
   Genes: 709991.5.peg.1884

11. acetate kinase (ACKr), EC 2.7.2.1, 2.7.2.15
   acetate + ATP <=> Acetyl phosphate + ADP  (cytosol)
   Genes: 709991.5.peg.686

12. phosphotransacetylase (PTAr), EC 2.3.1.8
   Acetyl-CoA + phosphate <=> Acetyl phosphate + CoA  (cytosol)
   Genes: 709991.5.peg.687

13. D-lactate dehydrogenase (LDH_D2)
   (R)-lactate + Ubiquinone-8 => pyruvate + Ubiquinol-8  (cytosol)
   Genes: 709991.5.peg.582